Arginine and proline metabolism in Pseudomonas putida B6 2
Subsystem of AGORA2 Pseudomonas putida B6 2, a genome-scale metabolic model of Pseudomonas putida B6 2, version 2.01. It holds 36 reactions and 45 genes.
Reactions are grouped by the subsystem they have in other AGORA2 strains.

1. 1-Pyrroline-4-hydroxy-2-carboxylate aminohydrolase (decyclizing) (1P4H2CBXLAH), EC 3.5.4.22
   1-Pyrroline-4-hydroxy-2-carboxylate + H2O + H+ ⇌ 2,5-Dioxopentanoate + Ammonium  (cytoplasm)
   Genes: KKK_RS10850

2. trans-4-Hydroxy-L-proline 2-epimerase (4HPROI), EC 5.1.1.8
   trans-4-hydroxy-L-proline ⇌ cis-4-Hydroxy-D-proline  (cytoplasm)
   Genes: KKK_RS10845

3. 5-deoxyadenosine nuclosidase (5DOAN)
   5-Deoxyadenosine + H2O → 5-deoxyribose + Adenine  (cytoplasm)

4. Trans-aconitate methyltransferase (ACONMT), EC 2.1.1.144
   trans-Aconitate + S-Adenosyl-L-methionine → E-3-carboxy-2-pentenedioate 6-methyl ester + S-Adenosyl-L-homocysteine  (cytoplasm)
   Genes: KKK_RS15230

5. acetylornithine transaminase (ACOTA), EC 2.6.1.11
   N(2)-acetyl-L-ornithine + 2-Oxoglutarate ⇌ 2-acetamido-5-oxopentanoate + L-glutamate  (cytoplasm)
   Genes: 1081940.5.2191_7.peg or 1081940.5.440_7.peg

6. glutamate 5-kinase (GLU5K), EC 2.7.2.11
   ATP + L-glutamate → ADP + L-Glutamate 5-phosphate  (cytoplasm)
   Genes: 1081940.5.718.peg

7. Glutamate-5-semialdehyde dehydrogenase, reversible (G5SDr), EC 1.2.1.41
   L-Glutamate 5-phosphate + H+ + NADPH ⇌ L-Glutamate 5-semialdehyde + NADP+ + phosphate  (cytoplasm)
   Genes: 1081940.5.4840.peg

8. ornithine transacetylase (ORNTAC), EC 2.3.1.35
   N(2)-acetyl-L-ornithine + L-glutamate ⇌ N-acetyl-L-glutamate(2-) + Ornithine  (cytoplasm)
   Genes: 1081940.5.3334_17.peg or 1081940.5.5220_17.peg

9. acetylglutamate kinase (ACGK), EC 2.7.2.8
   N-acetyl-L-glutamate(2-) + ATP → N-acetyl-L-gamma-glutamyl phosphate(3-) + ADP  (cytoplasm)
   Genes: 1081940.5.4592_19_1.peg

10. ornithine cyclodeaminase (ORNCD), EC 4.3.1.12
   Ornithine → Ammonium + L-proline  (cytoplasm)
   Genes: 1081940.5.2929.peg or 1081940.5.3296.peg

11. L-ProlineNADP+ 5-oxidoreductase (P5CRyr), EC 1.5.1.2
   NADP+ + L-proline ⇌ 1-Pyrroline-5-carboxylate + 2 H+ + NADPH  (cytoplasm)
   Genes: KKK_RS24560

12. L-ProlineNAD+ 5-Oxidoreductase (PRO1x), EC 1.5.1.2, 1.5.99.8
   NAD+ + L-proline → 1-Pyrroline-5-carboxylate + 2 H+ + NADH  (cytoplasm)
   Genes: KKK_RS24560

13. Proline Dehydrogenase (PROD2), EC 1.5.-.-, 1.5.99.8
   FAD + L-proline → 1-Pyrroline-5-carboxylate + FADH2 + H+  (cytoplasm)
   Genes: KKK_RS23825

14. ornithine transaminase (ORNTA), EC 2.6.1.13
   2-Oxoglutarate + Ornithine → L-Glutamate 5-semialdehyde + L-glutamate  (cytoplasm)

15. Adenosylmethionine Decarboxylase (ADMDC), EC 4.1.1.50
   S-Adenosyl-L-methionine + H+ → S-Adenosylmethioninamine + CO2  (cytoplasm)

16. allophanate hydrolase (ALPHNH), EC 3.5.1.54
   Allophanate + H2O + 3 H+ → 2 CO2 + 2 Ammonium  (cytoplasm)
   Genes: (KKK_RS13960 or KKK_RS10700) and (KKK_RS10705 or KKK_RS13965)

17. amidase (AMID), EC 3.5.1.4
   4-Guanidinobutanamide + H2O → 4-Guanidinobutanoate + Ammonium  (cytoplasm)
   Genes: KKK_RS11485 or KKK_RS28065 or KKK_RS06955 or KKK_RS01255

18. amidase (AMID2), EC 3.5.1.4
   H2O + 2-Phenylacetamide → Ammonium + phenylacetate  (cytoplasm)
   Genes: KKK_RS06955 or KKK_RS11485 or KKK_RS28065 or KKK_RS01255

19. amidase (AMID4), EC 3.5.1.4
   Acetamide + H2O → Acetate + Ammonium  (cytoplasm)
   Genes: KKK_RS06955 or KKK_RS28065 or KKK_RS11485 or KKK_RS01255

20. amidase (AMID5), EC 3.5.1.4
   Acrylamide + H2O → acrylate + Ammonium  (cytoplasm)
   Genes: KKK_RS01255 or KKK_RS06955 or KKK_RS11485 or KKK_RS28065

21. Arginine deiminase (ARGDA), EC 3.5.3.6
   L-arginine + H2O → L-citrulline + Ammonium  (cytoplasm)
   Genes: KKK_RS27360

22. arginine decarboxylase (ARGDC), EC 4.1.1.19
   L-arginine + H+ → agmatinium(2+) + CO2  (cytoplasm)
   Genes: KKK_RS03690

23. Agmantine deiminase (AGMD), EC 3.5.3.12
   agmatinium(2+) + H2O → N-Carbamoylputrescine + Ammonium  (cytoplasm)
   Genes: KKK_RS00525

24. agmatinase (AGMT), EC 3.5.3.11
   agmatinium(2+) + H2O → Putrescine + Urea  (cytoplasm)
   Genes: KKK_RS16715

25. urease (UREA), EC 3.5.1.5
   H2O + 2 H+ + Urea → CO2 + 2 Ammonium  (cytoplasm)
   Genes: (KKK_RS08355 and KKK_RS08360 and KKK_RS08365) or (KKK_RS08385 and KKK_RS08370 and KKK_RS08350 and KKK_RS08380)

26. Arginine succinyltransferase (AST), EC 2.3.1.109
   L-arginine + Succinyl-CoA → CoA + H+ + N2-Succinyl-L-arginine  (cytoplasm)
   Genes: KKK_RS10230

27. Succinylarginine dihydrolase (SADH), EC 2.6.1.69
   2 H2O + 2 H+ + N2-Succinyl-L-arginine → CO2 + 2 Ammonium + N2-Succinyl-L-ornithine  (cytoplasm)
   Genes: KKK_RS10220

28. Succinylornithine transaminase (SOTA), EC 2.6.1.81
   2-Oxoglutarate + N2-Succinyl-L-ornithine → L-glutamate + N2-Succinyl-L-glutamate 5-semialdehyde  (cytoplasm)
   Genes: KKK_RS10240

29. Succinylglutamic semialdehyde dehydrogenase (SGSAD), EC 1.2.1.71
   H2O + NAD+ + N2-Succinyl-L-glutamate 5-semialdehyde → 2 H+ + NADH + N2-Succinyl-L-glutamate  (cytoplasm)
   Genes: KKK_RS10225

30. Succinylglutamate desuccinylase (SGDS), EC 3.5.1.96
   H2O + N2-Succinyl-L-glutamate → L-glutamate + Succinate  (cytoplasm)
   Genes: KKK_RS10210

31. Carbamate kinase (CBMKr), EC 2.7.2.2
   ATP + CO2 + Ammonium ⇌ ADP + Carbamoyl phosphate + 2 H+  (cytoplasm)
   Genes: KKK_RS27370

32. L-Erythro-4-Hydroxyglutamate:2-Oxoglutarate Aminotransferase (EHGLAT), EC 2.6.1.1
   2-Oxoglutarate + erythro-4-hydroxy-L-glutamate(1-) → 4-hydroxy-2-oxoglutarate(2-) + L-glutamate  (cytoplasm)
   Genes: KKK_RS06990 or KKK_RS01875 or KKK_RS25900

33. 2-dehydro-3-deoxy-phosphogluconate aldolase (DDPGA), EC 4.1.2.14
   4-hydroxy-2-oxoglutarate(2-) ⇌ glyoxylate + Pyruvate  (cytoplasm)
   Genes: KKK_RS27245 and KKK_RS27245

34. methylthioadenosine nucleosidase (MTAN), EC 3.2.2.16
   5-Methylthioadenosine + H2O → 5-Methylthio-D-ribose + Adenine  (cytoplasm)
   Genes: KKK_RS12145 and KKK_RS12145

35. 5-Methylthioribose-1-Phosphate Isomerase (MTRI), EC 5.3.1.23
   5-Methylthio-5-deoxy-D-ribose 1-phosphate ⇌ 5-Methylthio-5-deoxy-D-ribulose 1-phosphate  (cytoplasm)
   Genes: KKK_RS18795

36. Proline dehydrogenase (trans-4-Hydroxy-L-proline) (PROD3), EC 1.5.99.8
   trans-4-hydroxy-L-proline + FAD ⇌ L-1-Pyrroline-3-hydroxy-5-carboxylate + FADH2 + H+  (cytoplasm)
   Genes: KKK_RS23825

Genes: KKK_RS10850, KKK_RS10845, 1081940.5.4592_19_1.peg, KKK_RS15230, 1081940.5.2191_7.peg, 1081940.5.440_7.peg, KKK_RS00525, KKK_RS16715, KKK_RS13960, KKK_RS10700, KKK_RS10705, KKK_RS13965, KKK_RS11485, KKK_RS28065, KKK_RS06955, KKK_RS01255, KKK_RS27360, KKK_RS03690, KKK_RS10230, KKK_RS27370, KKK_RS27245, KKK_RS06990, KKK_RS01875, KKK_RS25900, 1081940.5.4840.peg, 1081940.5.718.peg, KKK_RS12145, KKK_RS18795, 1081940.5.2929.peg, 1081940.5.3296.peg, 1081940.5.3334_17.peg, 1081940.5.5220_17.peg, KKK_RS24560, KKK_RS23825, KKK_RS10220, KKK_RS10210, KKK_RS10225, KKK_RS10240, KKK_RS08355, KKK_RS08360, KKK_RS08365, KKK_RS08385, KKK_RS08370, KKK_RS08350, KKK_RS08380